Glycerolipid metabolism - Chlamydia trachomatis F/SWFPminus
KEGG pathway ctfw00561
Organism: Chlamydia trachomatis F/SWFPminus (Prokaryotes > Bacteria > Chlamydiota > Chlamydia)
Projected from a reference pathway through KEGG orthologs, so not all of it need apply to this organism.
Class: Metabolism > Lipid metabolism

[Triacylglycerol biosynthesis (module M00089, partly present)]
1) sn-Glycerol 3-phosphate => 1-Acyl-sn-glycerol 3-phosphate. sn-Glycerol 3-phosphate + Acyl-CoA <=> 1-Acyl-sn-glycerol 3-phosphate + CoA (R00851, EC 2.3.1.15). Catalysed by glycerol-3-phosphate O-acyltransferase: plsB (SWFP_8871).
2) 1-Acyl-sn-glycerol 3-phosphate => Phosphatidate. Phosphatidate + CoA <=> 1-Acyl-sn-glycerol 3-phosphate + Acyl-CoA (R02241, EC 2.3.1.51). Catalysed by 1-acyl-sn-glycerol-3-phosphate acyltransferase: plsC (SWFP_4881), SWFP_8511.
3) Phosphatidate => 1,2-Diacyl-sn-glycerol. Reaction R02239. No gene is listed for this step.
4) 1,2-Diacyl-sn-glycerol => Triacylglycerol. Reaction R02251. No gene is listed for this step.

[Further reactions]
Acyl-[acyl-carrier protein] => Acyl phosphate. Acyl-[acyl-carrier protein] + Orthophosphate <=> Acyl phosphate + Acyl-carrier protein (R12240, EC 2.3.1.274). Catalysed by phosphate acyltransferase: plsX (SWFP_8921).
